blankName (JBiaggi/GECKO): Phenylalanine metabolism
Organism: Yarrowia lipolytica CLIB122
3 reactions and 3 genes.

1. phenylpyruvate decarboxylase (854_EXP_1)
   H+_p+1 + keto-phenylpyruvate + 2.31181 prot_Q6C9L5 => carbon dioxide + phenylacetaldehyde  (cytoplasm)
   Genes: YALI0D10131g

2. phenylpyruvate decarboxylase (854_EXP_2)
   H+_p+1 + keto-phenylpyruvate + 0.751488 prot_Q6CDI5 => carbon dioxide + phenylacetaldehyde  (cytoplasm)
   Genes: YALI0C00253g

3. phenylpyruvate decarboxylase (854_EXP_3)
   H+_p+1 + keto-phenylpyruvate + 0.568794 prot_Q6CA04 => carbon dioxide + phenylacetaldehyde  (cytoplasm)
   Genes: YALI0D06930g